2015_07_31_model (marichards/methanococcus): Purine Conversions
Organism: an organism or community that the file does not name
9 reactions and 6 genes.

- ATP + Inosine <-> ADP + IMP in the cytosol. ATP:inosine 5'-phosphotransferase (EC 2.7.1.73), encoded by mmp0418.
- H2O + NAD + IMP <-> H + NADH + XMP in the cytosol. IMP:NAD+ oxidoreductase (EC 1.1.1.205), encoded by mmp0133.
- H2O + ATP + L-Glutamine + XMP -> H + PPi + L-Glutamate + AMP + GMP in the cytosol. Xanthosine-5'-phosphate:L-glutamine amido-ligase (AMP-forming) (EC 6.3.5.2), encoded by mmp0894 and mmp1445.
- ATP + Guanosine <-> ADP + GMP in the cytosol. ATP:inosine 5'-phosphotransferase (EC 2.7.1.73), encoded by mmp0418.
- dATP + GMP -> dADP + GDP in the cytosol. guanylate kinase (GMP:dATP) (EC 2.7.4.8), no gene assigned.
- ATP + dUDP <-> ADP + dUTP in the cytosol. ATP:nucleoside-diphosphate phosphatransferase (EC 2.7.4.6), encoded by mmp0283.
- H + AMP + Triphosphate -> ADP + PPi in the cytosol. adenylate kinase (Inorganic triphosphate) (EC 2.7.4.3), no gene assigned.
- ATP + Adenosine -> ADP + AMP in the cytosol. ATP:adenosine 5'-phosphotransferase (EC 2.7.1.20, 2.7.1.74), encoded by mmp0418.
- ATP + AMP -> 2 ADP in the cytosol. ATP:AMP phosphotransferase (EC 2.7.4.3), encoded by mmp1031.

Genes: mmp0418, mmp0283, mmp0133, mmp0894, mmp1445, mmp1031